Lysine biosynthesis in Methanosarcina barkeri str. Fusaro
Subsystem of Methanosarcina_barkeri_str._fusaro_SEED_model (yw595/SEED), a genome-scale metabolic model of Methanosarcina barkeri str. Fusaro. It holds 5 reactions and 4 genes.
The model file names no subsystems; reactions are grouped by the subsystem or pathway that their identifiers have in BiGG, VMH, KEGG or MetaCyc, so a group may be only a fragment of its pathway.

reaction | equation | compartment | EC | gene rule | PMID
meso-2,6-Diaminoheptanedioate carboxy-lyase | H+ + meso-2,6-Diaminopimelate <-> CO2 + L-Lysine | cytosol | 4.1.1.20 | peg.2182 | -
rxn03012 | L-2-Amino-6-oxopimelate -> H2O + H+ + tetrahydrodipicolinate | cytosol | 3.5.99.- | none (spontaneous) | -
2,3,4,5-Tetrahydrodipicolinate:NADP+ oxidoreductase | NADP + tetrahydrodipicolinate <-> NADPH + H+ + Dihydrodipicolinate | cytosol | 1.3.1.26 | peg.1162 | -
UDP-N-acetylmuramoyl-L-alanyl-D-glutamate:meso-2,6- | ATP + meso-2,6-Diaminopimelate + UDP-N-acetylmuramoyl-L-alanyl-D-glutamate -> ADP + Phosphate + H+ + UDP-N-acetylmuramoyl-L-alanyl-D-gamma-glutamyl-meso-2-6-diaminopimelate | cytosol | 6.3.2.13 | GAPFILLING | -
UDP-N-acetylmuramoyl-L-alanyl-D-glutamyl-meso-2,6- | ATP + Ala-Ala + UDP-N-acetylmuramoyl-L-alanyl-D-gamma-glutamyl-meso-2-6-diaminopimelate -> ADP + Phosphate + H+ + UDP-N-acetylmuramoyl-L-alanyl-D-glutamyl-6-carboxy-L-lysyl-D-alanyl- D-alanine | cytosol | 6.3.2.15 | INITIALGAPFILLING | -